Transport, periplasmatic in Salmonella enterica subsp enterica serovar Agona str 63 H 87 (part 1 of 2)
Subsystem of AGORA2 Salmonella enterica subsp enterica serovar Agona str 63 H 87, a genome-scale metabolic model of Salmonella enterica subsp enterica serovar Agona str 63 H 87, version 2.01. It holds 434 reactions.

1. (S)-propane-1,2-diol diffusion extracellular to periplasm (12PPD_Stex)
   (S)-propane-1,2-diol [extracellular space] ⇌ (S)-propane-1,2-diol [periplasm]

2. S-Propane-1,2-diol facilitated transport, periplasmatic (12PPDtpp)
   (S)-propane-1,2-diol [periplasm] ⇌ (S)-propane-1,2-diol [cytosol]

3. 1,5-Diaminopentane diffusion extracellular to periplasm (15DAPtex)
   1,5-Diaminopentane [extracellular space] ⇌ 1,5-Diaminopentane [periplasm]

4. Lysine/Cadaverine antiporter, periplasmatic (CADVtpp)
   1,5-Diaminopentane [cytosol] + H+ [periplasm] + L-lysine [periplasm] ⇌ 1,5-Diaminopentane [periplasm] + H+ [cytosol] + L-lysine [cytosol]

5. L-lysine reversible transport via proton symport, periplasmatic (LYSt2rpp)
   H+ [periplasm] + L-lysine [periplasm] ⇌ H+ [cytosol] + L-lysine [cytosol]

6. L-lysine transport out via proton antiport (cytoplasm to extracellular), periplasmatic (LYSt3pp)
   H+ [periplasm] + L-lysine [cytosol] → H+ [cytosol] + L-lysine [periplasm]

7. L-lysine diffusion extracellular to periplasm (LYS_Ltex)
   L-lysine [extracellular space] ⇌ L-lysine [periplasm]

8. 1,5-Diaminopentane (cadaverine) export, periplasmatic (15DAPtpp)
   1,5-Diaminopentane [cytosol] → 1,5-Diaminopentane [periplasm]

9. 2-Dehydro-3-deoxy-D-gluconate diffusion extracellular to periplasm (2DDGLCNtex)
   2-Dehydro-3-deoxy-D-gluconate [extracellular space] ⇌ 2-Dehydro-3-deoxy-D-gluconate [periplasm]

10. 2-dehydro-3-deoxy-D-gluconate transport via proton symport, reversible, periplasmatic (DDGLCNt2rpp)
   2-Dehydro-3-deoxy-D-gluconate [periplasm] + H+ [periplasm] ⇌ 2-Dehydro-3-deoxy-D-gluconate [cytosol] + H+ [cytosol]

11. 2-Demethylmenaquinone 8 diffusion extracellular to periplasm (2DMMQ8tex)
   2-Demethylmenaquinone 8 [extracellular space] ⇌ 2-Demethylmenaquinone 8 [periplasm]

12. 2-Demethylmenaquinone 8 uptake via ABC transporter, periplasmatic (2DMMQ8abcpp)
   2-Demethylmenaquinone 8 [periplasm] + ATP [cytosol] + H2O [cytosol] → 2-Demethylmenaquinone 8 [cytosol] + ADP [cytosol] + H+ [cytosol] + phosphate [cytosol]

13. (3,4-dihydroxyphenyl)acetate diffusion extracellular to periplasm (34DHPHAtex)
   (3,4-dihydroxyphenyl)acetate [extracellular space] ⇌ (3,4-dihydroxyphenyl)acetate [periplasm]

14. (3,4-dihydroxyphenyl)acetate transport in via proton symport reversible, periplasmatic (34DHPHAt2rpp)
   (3,4-dihydroxyphenyl)acetate [periplasm] + H+ [periplasm] ⇌ (3,4-dihydroxyphenyl)acetate [cytosol] + H+ [cytosol]

15. L-dopa diffusion extracellular to periplasm (34DHPHEtex)
   L-dopa [extracellular space] ⇌ L-dopa [periplasm]

16. L-Dopa/Dopamine antiport, periplasmatic (DOPA34DHPHEtpp)
   L-dopa [periplasm] + Dopamine [cytosol] ⇌ L-dopa [cytosol] + Dopamine [periplasm]

17. Dopamine diffusion extracellular to periplasm (DOPAtex)
   Dopamine [extracellular space] ⇌ Dopamine [periplasm]

18. 3-Hydroxyphenylacetate diffusion extracellular to periplasm (3HPHACtex)
   3-Hydroxyphenylacetate [extracellular space] ⇌ 3-Hydroxyphenylacetate [periplasm]

19. 3-Hydroxyphenylacetate transport in via proton symport reversible, periplasmatic (33HPHACt2rpp)
   3-Hydroxyphenylacetate [periplasm] + H+ [periplasm] ⇌ 3-Hydroxyphenylacetate [cytosol] + H+ [cytosol]

20. 4-Aminobutanoate diffusion extracellular to periplasm (4ABUTtex)
   4-Aminobutanoate [extracellular space] ⇌ 4-Aminobutanoate [periplasm]

21. Transport of 4-Aminobutyrate  via Proton Symport, Reversible, periplasmatic (ABUTt2rpp)
   4-Aminobutanoate [periplasm] + H+ [periplasm] ⇌ 4-Aminobutanoate [cytosol] + H+ [cytosol]

22. 5-aminosalicylic acid (Mesalamine) diffusion extracellular to periplasm (5ASAtex)
   5-Aminosalicylic Acid (Mesalamine) [extracellular space] ⇌ 5-Aminosalicylic Acid (Mesalamine) [periplasm]

23. 5-aminosalicylic acid permease, periplasmatic (5ASAppp)
   5-Aminosalicylic Acid (Mesalamine) [periplasm] ⇌ 5-Aminosalicylic Acid (Mesalamine) [cytosol]

24. 5-Fluorouracil diffusion extracellular to periplasm (5FURAtex)
   5-Fluorouracil [extracellular space] ⇌ 5-Fluorouracil [periplasm]

25. 5-Fluorouracil transport via Faciliated Diffusion, periplasmatic (5FURAtpp)
   5-Fluorouracil [periplasm] ⇌ 5-Fluorouracil [cytosol]

26. 7-Aminoclonazepam diffusion extracellular to periplasm (7A_CZPtex)
   7-Aminoclonazepam [extracellular space] ⇌ 7-Aminoclonazepam [periplasm]

27. N-Acetyl-5-Aminosalicylic Acid permease, periplasmatic (AC5ASAppp)
   N-Acetyl-5-Aminosalicylic Acid [cytosol] ⇌ N-Acetyl-5-Aminosalicylic Acid [periplasm]

28. N-Acetyl-5-Aminosalicylic Acid diffusion extracellular to periplasm (AC5ASAtex)
   N-Acetyl-5-Aminosalicylic Acid [extracellular space] ⇌ N-Acetyl-5-Aminosalicylic Acid [periplasm]

29. acetaldehyde diffusion extracellular to periplasm (ACALDtex)
   Acetaldehyde [extracellular space] ⇌ Acetaldehyde [periplasm]

30. Acetaldehyde Reversible Transport, periplasmatic (ACALDtpp)
   Acetaldehyde [periplasm] ⇌ Acetaldehyde [cytosol]

31. N-acetyl-D-glucosamine diffusion extracellular to periplasm (ACGAMtex)
   N-acetyl-D-glucosamine [extracellular space] ⇌ N-acetyl-D-glucosamine [periplasm]

32. N-acetylglucosamine transport via proton symport irreversible, periplasmatic (ACGAMt2pp)
   N-acetyl-D-glucosamine [periplasm] + H+ [periplasm] → N-acetyl-D-glucosamine [cytosol] + H+ [cytosol]

33. N-Acetyl-D-glucosamine transport via PEP:Pyr PTS, periplasmatic (ACGAptspp)
   N-acetyl-D-glucosamine [periplasm] + Phosphoenolpyruvate [cytosol] → N-acetyl-D-glucosamine 6-phosphate(2-) [cytosol] + Pyruvate [cytosol]

34. Transport of Pyruvate Reversible via Proton Symport, periplasmatic (PYRt2rpp)
   H+ [periplasm] + Pyruvate [periplasm] ⇌ H+ [cytosol] + Pyruvate [cytosol]

35. N-Acetylisoniazid permease, periplasmatic (ACISNZDppp)
   N-Acetylisoniazid [cytosol] ⇌ N-Acetylisoniazid [periplasm]

36. N-Acetylisoniazid diffusion extracellular to periplasm (ACISNZDtex)
   N-Acetylisoniazid [extracellular space] ⇌ N-Acetylisoniazid [periplasm]

37. N-acetylneuraminate diffusion extracellular to periplasm (ACNAMtex)
   N-acetylneuraminate [extracellular space] ⇌ N-acetylneuraminate [periplasm]

38. N-acetylneuraminic acid uptake via ABC transporter, periplasmatic (ACNAMabcpp)
   N-acetylneuraminate [periplasm] + ATP [cytosol] + H2O [cytosol] → N-acetylneuraminate [cytosol] + ADP [cytosol] + H+ [cytosol] + phosphate [cytosol]

39. acetate diffusion extracellular to periplasm (ACtex)
   Acetate [extracellular space] ⇌ Acetate [periplasm]

40. acetate transporter, periplasmatic (ACtrpp)
   Acetate [periplasm] ⇌ Acetate [cytosol]

41. Adenine diffusion extracellular to periplasm (ADEtex)
   Adenine [extracellular space] ⇌ Adenine [periplasm]

42. Adenosine diffusion extracellular to periplasm (ADNtex)
   Adenosine [extracellular space] ⇌ Adenosine [periplasm]

43. Adenosine Transport Cnt3, periplasmatic (ADNCNT3tcpp)
   Adenosine [periplasm] + H+ [periplasm] ⇌ Adenosine [cytosol] + H+ [cytosol]

44. Adenosylcobalamin diffusion extracellular to periplasm (ADOCBLtex)
   Adenosylcobalamin [extracellular space] ⇌ Adenosylcobalamin [periplasm]

45. 2-Oxoglutarate diffusion extracellular to periplasm (AKGtex)
   2-Oxoglutarate [extracellular space] ⇌ 2-Oxoglutarate [periplasm]

46. 2-oxoglutarate reversible transport via symport, periplasmatic (AKGt2rpp)
   2-Oxoglutarate [periplasm] + H+ [periplasm] ⇌ 2-Oxoglutarate [cytosol] + H+ [cytosol]

47. L-alanyl-L-aspartate diffusion extracellular to periplasm (ALAASPtex)
   L-alanyl-L-aspartate [extracellular space] ⇌ L-alanyl-L-aspartate [periplasm]

48. L-alanyl-L-aspartate transport via ABC system, periplasmatic (ALAASPabcpp)
   L-alanyl-L-aspartate [periplasm] + ATP [cytosol] + H2O [cytosol] → ADP [cytosol] + L-alanyl-L-aspartate [cytosol] + H+ [cytosol] + phosphate [cytosol]

49. L-alanyl-L-glutamine diffusion extracellular to periplasm (ALAGLNtex)
   L-alanyl-L-glutamine [extracellular space] ⇌ L-alanyl-L-glutamine [periplasm]

50. L-alanyl-L-glutamine transport via ABC system, periplasmatic (ALAGLNabcpp)
   L-alanyl-L-glutamine [periplasm] + ATP [cytosol] + H2O [cytosol] → ADP [cytosol] + L-alanyl-L-glutamine [cytosol] + H+ [cytosol] + phosphate [cytosol]

51. L-alanyl-L-glutamate diffusion extracellular to periplasm (ALAGLUtex)
   L-alanyl-L-glutamate [extracellular space] ⇌ L-alanyl-L-glutamate [periplasm]

52. L-alanyl-L-glutamate transport via ABC system, periplasmatic (ALAGLUabcpp)
   L-alanyl-L-glutamate [periplasm] + ATP [cytosol] + H2O [cytosol] → ADP [cytosol] + L-alanyl-L-glutamate [cytosol] + H+ [cytosol] + phosphate [cytosol]

53. L-alanylglycine diffusion extracellular to periplasm (ALAGLYtex)
   L-alanylglycine [extracellular space] ⇌ L-alanylglycine [periplasm]

54. L-alanylglycine transport via ABC system, periplasmatic (ALAGLYabcpp)
   L-alanylglycine [periplasm] + ATP [cytosol] + H2O [cytosol] → ADP [cytosol] + L-alanylglycine [cytosol] + H+ [cytosol] + phosphate [cytosol]

55. L-alanyl-L-histidine diffusion extracellular to periplasm (ALAHIStex)
   L-alanyl-L-histidine [extracellular space] ⇌ L-alanyl-L-histidine [periplasm]

56. L-alanyl-L-histidine transport via ABC system, periplasmatic (ALAHISabcpp)
   L-alanyl-L-histidine [periplasm] + ATP [cytosol] + H2O [cytosol] → ADP [cytosol] + L-alanyl-L-histidine [cytosol] + H+ [cytosol] + phosphate [cytosol]

57. L-alanyl-L-leucine diffusion extracellular to periplasm (ALALEUtex)
   L-alanyl-L-leucine [extracellular space] ⇌ L-alanyl-L-leucine [periplasm]

58. L-alanyl-L-leucine transport via ABC system, periplasmatic (ALALEUabcpp)
   L-alanyl-L-leucine [periplasm] + ATP [cytosol] + H2O [cytosol] → ADP [cytosol] + L-alanyl-L-leucine [cytosol] + H+ [cytosol] + phosphate [cytosol]

59. L-alanyl-L-threonine diffusion extracellular to periplasm (ALATHRtex)
   L-alanyl-L-threonine [extracellular space] ⇌ L-alanyl-L-threonine [periplasm]

60. L-alanyl-L-threonine transport via ABC system, periplasmatic (ALATHRabcpp)
   L-alanyl-L-threonine [periplasm] + ATP [cytosol] + H2O [cytosol] → ADP [cytosol] + L-alanyl-L-threonine [cytosol] + H+ [cytosol] + phosphate [cytosol]

61. D-alanine diffusion extracellular to periplasm (ALA_Dtex)
   D-alanine [extracellular space] ⇌ D-alanine [periplasm]

62. D-Alanine Transport via Proton Symport, periplasmatic (DALAt2rpp)
   D-alanine [periplasm] + H+ [periplasm] ⇌ D-alanine [cytosol] + H+ [cytosol]

63. L-alanine diffusion extracellular to periplasm (ALA_Ltex)
   L-alanine [extracellular space] ⇌ L-alanine [periplasm]

64. Transport of Alanine via Pat4, periplasmatic (ALAPAT4tepp)
   L-alanine [periplasm] ⇌ L-alanine [cytosol]

65. L-alanine transport in via proton symport, periplasmatic (ALAt2pp)
   L-alanine [periplasm] + H+ [periplasm] → L-alanine [cytosol] + H+ [cytosol]

66. Allantoin diffusion extracellular to periplasm (ALLTNtex)
   Allantoin [extracellular space] ⇌ Allantoin [periplasm]

67. Allatoin transport in via proton symport, periplasmatic (ALLTNt2rpp)
   Allantoin [periplasm] + H+ [periplasm] ⇌ Allantoin [cytosol] + H+ [cytosol]

68. 7-Amino Nitrozepam diffusion extracellular to periplasm (ANZPtex)
   7-Amino Nitrozepam [extracellular space] ⇌ 7-Amino Nitrozepam [periplasm]

69. Arabinotriose diffusion extracellular to periplasm (ARABTTRtex)
   Arabinotriose [extracellular space] ⇌ Arabinotriose [periplasm]

70. L-arabinose diffusion extracellular to periplasm (ARAB_Ltex)
   L-arabinose [extracellular space] ⇌ L-arabinose [periplasm]

71. L-arabinose transport via ABC system, periplasmatic (ARBabcpp), EC 3.6.3.17
   L-arabinose [periplasm] + ATP [cytosol] + H2O [cytosol] → ADP [cytosol] + L-arabinose [cytosol] + H+ [cytosol] + phosphate [cytosol]

72. Arbutin diffusion extracellular to periplasm (ARBTtex)
   Arbutin [extracellular space] ⇌ Arbutin [periplasm]

73. arbutin transport via PEP:Pyr PTS, periplasmatic (ARBTptspp)
   Arbutin [periplasm] + Phosphoenolpyruvate [cytosol] → Arbutin 6-phosphate [cytosol] + Pyruvate [cytosol]

74. L-arginine diffusion extracellular to periplasm (ARG_Ltex)
   L-arginine [extracellular space] ⇌ L-arginine [periplasm]

75. Y+Lat2 Utilized Transport, periplasmatic (r1667pp)
   L-arginine [periplasm] + Ornithine [cytosol] ⇌ L-arginine [cytosol] + Ornithine [periplasm]

76. ornithine transport via ABC system, periplasmatic (ORNabcpp), EC 3.6.3.21
   ATP [cytosol] + H2O [cytosol] + Ornithine [periplasm] → ADP [cytosol] + H+ [cytosol] + Ornithine [cytosol] + phosphate [cytosol]

77. orntithine reversible transport in via proton symport, periplasmatic (ORNt2rpp)
   H+ [periplasm] + Ornithine [periplasm] ⇌ H+ [cytosol] + Ornithine [cytosol]

78. putrescine/ornithine antiporter, periplasmatic (PTRCORNt7pp)
   Ornithine [cytosol] + Putrescine [periplasm] ⇌ Ornithine [periplasm] + Putrescine [cytosol]

79. Ornithine diffusion extracellular to periplasm (ORNtex)
   Ornithine [extracellular space] ⇌ Ornithine [periplasm]

80. L-aspartate diffusion extracellular to periplasm (ASP_Ltex)
   L-aspartate [extracellular space] ⇌ L-aspartate [periplasm]

81. L-aspartate transport via ABC system, periplasmatic (ASPabcpp), EC 3.6.3.21
   L-aspartate [periplasm] + ATP [cytosol] + H2O [cytosol] → ADP [cytosol] + L-aspartate [cytosol] + H+ [cytosol] + phosphate [cytosol]

82. Aspartate transport via proton symport (2 H) irreversible, periplasmatic (ASPt2_2ipp)
   L-aspartate [periplasm] + 2 H+ [periplasm] → L-aspartate [cytosol] + 2 H+ [cytosol]

83. L-asparate transport via proton symport (3 H), periplasmatic (ASPt2_3pp)
   L-aspartate [periplasm] + 3 H+ [periplasm] → L-aspartate [cytosol] + 3 H+ [cytosol]

84. Benzamide transport via proton symport, periplasm (BZAMt2rpp)
   Benzamide [periplasm] + H+ [periplasm] ⇌ Benzamide [cytosol] + H+ [cytosol]

85. beta-glucuronidase reaction product export Benzoate, periplasmatic (BZtepp)
   benzoate [cytosol] → benzoate [periplasm]

86. benzoate diffusion extracellular to periplasm (BZtex)
   benzoate [extracellular space] ⇌ benzoate [periplasm]

87. chenodeoxycholate diffusion extracellular to periplasm (C02528tex)
   chenodeoxycholate [extracellular space] ⇌ chenodeoxycholate [periplasm]

88. calcium(2+) diffusion extracellular to periplasm (CA2tex), EC 3.6.3.8
   calcium(2+) [extracellular space] ⇌ calcium(2+) [periplasm]

89. Calcium transport via proton antiport, irreversible, periplasmatic (CAt4ipp)
   calcium(2+) [periplasm] + H+ [cytosol] → calcium(2+) [cytosol] + H+ [periplasm]

90. Cob(I)alamin diffusion extracellular to periplasm (CBL1tex)
   Cob(I)alamin [extracellular space] ⇌ Cob(I)alamin [periplasm]

91. Cob(1)alamin transport via ABC system, periplasmatic (CBL1abcpp), EC 3.6.3.33
   ATP [cytosol] + Cob(I)alamin [periplasm] + H2O [cytosol] → ADP [cytosol] + Cob(I)alamin [cytosol] + H+ [cytosol] + phosphate [cytosol]

92. Cobalamin secretion, periplasmatic (CBl1tepp)
   Cob(I)alamin [cytosol] → Cob(I)alamin [periplasm]

93. Cob(II)alamin diffusion extracellular to periplasm (CBL2tex)
   Cob(II)alamin [extracellular space] ⇌ Cob(II)alamin [periplasm]

94. Cob(II)alamin transport via ABC system, periplasmatic (CBL2abcpp)
   ATP [cytosol] + Cob(II)alamin [periplasm] + H2O [cytosol] → ADP [cytosol] + Cob(II)alamin [cytosol] + H+ [cytosol] + phosphate [cytosol]

95. Release of B12 by SIMPle Diffusion, periplasmatic (CBLTDepp)
   Adenosylcobalamin [cytosol] → Adenosylcobalamin [periplasm]

96. cadmium transport out via ABC system, periplasmatic (CD2abc1pp)
   ATP [cytosol] + Cadmium [cytosol] + H2O [cytosol] → ADP [cytosol] + Cadmium [periplasm] + H+ [cytosol] + phosphate [cytosol]

97. Cadmium diffusion extracellular to periplasm (CD2tex)
   Cadmium [extracellular space] ⇌ Cadmium [periplasm]

98. L-cysteinylglycine diffusion extracellular to periplasm (CGLYtex)
   L-cysteinylglycine [extracellular space] ⇌ L-cysteinylglycine [periplasm]

99. L-cysteinylglycine transport via ABC system, periplasmatic (CGLYabcpp)
   ATP [cytosol] + L-cysteinylglycine [periplasm] + H2O [cytosol] → ADP [cytosol] + L-cysteinylglycine [cytosol] + H+ [cytosol] + phosphate [cytosol]

100. Chloramphenicol diffusion extracellular to periplasm (CHLPHNCLtex)
   Chloramphenicol [extracellular space] ⇌ Chloramphenicol [periplasm]

101. Cholate diffusion extracellular to periplasm (CHOLATEtex)
   Cholate [extracellular space] ⇌ Cholate [periplasm]

102. Citrate diffusion extracellular to periplasm (CITtex)
   Citrate [extracellular space] ⇌ Citrate [periplasm]

103. citrate transport in via proton symport, periplasmatic (CITt2pp)
   Citrate [periplasm] + H+ [periplasm] → Citrate [cytosol] + H+ [cytosol]

104. Citrate transport via succinate antiport, periplasmatic (CITt7pp)
   Citrate [periplasm] + Succinate [cytosol] ⇌ Citrate [cytosol] + Succinate [periplasm]

105. succinate transport via proton symport (2 H), periplasmatic (SUCCt2_2pp)
   2 H+ [periplasm] + Succinate [periplasm] → 2 H+ [cytosol] + Succinate [cytosol]

106. Succinate transport via diffusion, periplasmatic (SUCCtpp)
   Succinate [cytosol] ⇌ Succinate [periplasm]

107. Succintate transport via proton symport (3 H), periplasmatic (SUCCt2_3pp)
   3 H+ [periplasm] + Succinate [periplasm] → 3 H+ [cytosol] + Succinate [cytosol]

108. Succinate diffusion extracellular to periplasm (SUCCtex)
   Succinate [extracellular space] ⇌ Succinate [periplasm]

109. Chloride diffusion extracellular to periplasm (CLtex)
   Chloride [extracellular space] ⇌ Chloride [periplasm]

110. Major Facilitator(MFS) TCDB:2.A.1.14.6, periplasmatic (r2137pp)
   Chloride [periplasm] ⇌ Chloride [cytosol]

111. carbon dioxide diffusion extracellular to periplasm (CO2tex)
   CO2 [extracellular space] ⇌ CO2 [periplasm]

112. CO2 Transporter via Diffusion, periplasmatic (CO2tpp)
   CO2 [periplasm] ⇌ CO2 [cytosol]

113. Co2+ diffusion extracellular to periplasm (COBALT2tex)
   Co2+ [extracellular space] ⇌ Co2+ [periplasm]

114. cobalt transport in/out via permease (no H+), periplasmatic (COBALTt5pp)
   Co2+ [cytosol] ⇌ Co2+ [periplasm]

115. L-Carnitine diffusion extracellular to periplasm (CRNtex)
   L-Carnitine [extracellular space] ⇌ L-Carnitine [periplasm]

116. Carnitine/butyrobetaine antiporter, periplasmatic (CRNt7pp)
   L-Carnitine [periplasm] + gamma-butyrobetaine [cytosol] ⇌ L-Carnitine [cytosol] + gamma-butyrobetaine [periplasm]

117. gamma-butyrobetaine diffusion extracellular to periplasm (GBBTNtex)
   gamma-butyrobetaine [extracellular space] ⇌ gamma-butyrobetaine [periplasm]

118. cytosine diffusion extracellular to periplasm (CSNtex)
   cytosine [extracellular space] ⇌ cytosine [periplasm]

119. cytosine transport in via proton symport, periplasmatic (CSNt2pp)
   cytosine [periplasm] + H+ [periplasm] → cytosine [cytosol] + H+ [cytosol]

120. crotonobetaine diffusion extracellular to periplasm (CTBTtex)
   crotonobetaine [extracellular space] ⇌ crotonobetaine [periplasm]

121. Crotonobetaine transport, periplasmatic (CTBTtpp)
   crotonobetaine [cytosol] → crotonobetaine [periplasm]

122. Cu2+ diffusion extracellular to periplasm (CU2tex)
   Cu2+ [extracellular space] ⇌ Cu2+ [periplasm]

123. Copper transport via ABC system, periplasmatic (Cuabcpp)
   ATP [cytosol] + Cu2+ [periplasm] + H2O [cytosol] → ADP [cytosol] + Cu2+ [cytosol] + H+ [cytosol] + phosphate [cytosol]

124. Copper export via ATPase, periplasmatic (Cut1pp)
   ATP [cytosol] + Cu2+ [cytosol] + H2O [cytosol] → ADP [cytosol] + Cu2+ [periplasm] + H+ [cytosol] + phosphate [cytosol]

125. L-cysteine diffusion extracellular to periplasm (CYS_Ltex)
   L-cysteine [extracellular space] ⇌ L-cysteine [periplasm]

126. L-cysteine reversible transport via proton symport, periplasmatic (CYSt2rpp)
   L-cysteine [periplasm] + H+ [periplasm] ⇌ L-cysteine [cytosol] + H+ [cytosol]

127. Cytidine diffusion extracellular to periplasm (CYTDtex)
   Cytidine [extracellular space] ⇌ Cytidine [periplasm]

128. Cytidine Transport in via Proton Symport, Reversible, periplasmatic (CYTDt2rpp)
   Cytidine [periplasm] + H+ [periplasm] ⇌ Cytidine [cytosol] + H+ [cytosol]

129. Clonazepam diffusion extracellular to periplasm (CZPtex)
   Clonazepam [extracellular space] ⇌ Clonazepam [periplasm]

130. 2-deoxyadenosine diffusion extracellular to periplasm (DAD_2tex)
   2-deoxyadenosine [extracellular space] ⇌ 2-deoxyadenosine [periplasm]

131. deoxyadenosine transport in via proton symport reversible, periplasmatic (DADNt2rpp)
   2-deoxyadenosine [periplasm] + H+ [periplasm] ⇌ 2-deoxyadenosine [cytosol] + H+ [cytosol]

132. deoxycholic acid diffusion extracellular to periplasm (DCHACtex)
   deoxycholic acid [extracellular space] ⇌ deoxycholic acid [periplasm]

133. Deoxycytidine diffusion extracellular to periplasm (DCYTtex)
   Deoxycytidine [extracellular space] ⇌ Deoxycytidine [periplasm]

134. deoxycytidine transport in via proton symport reversible, periplasmatic (DCYTt2rpp)
   Deoxycytidine [periplasm] + H+ [periplasm] ⇌ Deoxycytidine [cytosol] + H+ [cytosol]

135. Gemcitabine diffusion extracellular to periplasm (DFDCYTDtex)
   Gemcitabine [extracellular space] ⇌ Gemcitabine [periplasm]

136. Cytidine Deaminase (Gemcitabine), periplasmatic (DFDCYTDDepp)
   Gemcitabine + H2O + H+ → 2,2-Difluorodeoxyuridine + Ammonium  (periplasm)

137. 2,2-Difluorodeoxyuridine diffusion extracellular to periplasm (DFDURItex)
   2,2-Difluorodeoxyuridine [extracellular space] ⇌ 2,2-Difluorodeoxyuridine [periplasm]

138. glycochenodeoxycholate diffusion extracellular to periplasm (DGCHOLtex)
   glycochenodeoxycholate [extracellular space] ⇌ glycochenodeoxycholate [periplasm]

139. Deoxyguanosine diffusion extracellular to periplasm (DGSNtex)
   Deoxyguanosine [extracellular space] ⇌ Deoxyguanosine [periplasm]

140. deoxyguanosine transport in via proton symport, periplasmatic (DGSNt2pp)
   Deoxyguanosine [periplasm] + H+ [periplasm] → Deoxyguanosine [cytosol] + H+ [cytosol]

141. Deoxyinosine diffusion extracellular to periplasm (DINtex)
   Deoxyinosine [extracellular space] ⇌ Deoxyinosine [periplasm]

142. deoxyinosine transport in via proton symport, periplasmatic (DINSt2pp)
   Deoxyinosine [periplasm] + H+ [periplasm] → Deoxyinosine [cytosol] + H+ [cytosol]

143. Dimethyl sulfoxide diffusion extracellular to periplasm (DMSOtex)
   Dimethyl sulfoxide [extracellular space] ⇌ Dimethyl sulfoxide [periplasm]

144. Dimethyl sulfide diffusion extracellular to periplasm (DMStex)
   Dimethyl sulfide [extracellular space] ⇌ Dimethyl sulfide [periplasm]

145. 2-deoxy-D-ribose diffusion extracellular to periplasm (DRIBtex)
   2-deoxy-D-ribose [extracellular space] ⇌ 2-deoxy-D-ribose [periplasm]

146. Deoxyribose transport via ABC system, periplasmatic (DRIBabcpp)
   ATP [cytosol] + 2-deoxy-D-ribose [periplasm] + H2O [cytosol] → ADP [cytosol] + 2-deoxy-D-ribose [cytosol] + H+ [cytosol] + phosphate [cytosol]

147. Deoxyuridine diffusion extracellular to periplasm (DURItex)
   Deoxyuridine [extracellular space] ⇌ Deoxyuridine [periplasm]

148. deoxyuridine transport in via proton symport, periplasmatic (DURIt2pp)
   Deoxyuridine [periplasm] + H+ [periplasm] → Deoxyuridine [cytosol] + H+ [cytosol]

149. etha[c] diffusion extracellular to periplasm (ETHAtex)
   Ethanolamine [extracellular space] ⇌ Ethanolamine [periplasm]

150. Ethanolamine transport in via proton symport, periplasmatic (ETHAt2pp)
   Ethanolamine [periplasm] + H+ [periplasm] → Ethanolamine [cytosol] + H+ [cytosol]

151. ethanol diffusion extracellular to periplasm (ETOHtex)
   Ethanol [extracellular space] ⇌ Ethanol [periplasm]

152. ethanol reversible transport via proton symport, periplasmatic (ETOHt2rpp)
   Ethanol [periplasm] + H+ [periplasm] ⇌ Ethanol [cytosol] + H+ [cytosol]

153. 5-Fluorocytosine diffusion extracellular to periplasm (FCSNtex)
   5-Fluorocytosine [extracellular space] ⇌ 5-Fluorocytosine [periplasm]

154. 5-fluorocytosine transport via Faciliated Diffusion, periplasmatic (FCSNtpp)
   5-Fluorocytosine [periplasm] ⇌ 5-Fluorocytosine [cytosol]

155. Fe2+ diffusion extracellular to periplasm (FE2tex)
   Fe2+ [extracellular space] ⇌ Fe2+ [periplasm]

156. iron (II) transport via ABC system, periplasmatic (FE2abcpp)
   ATP [cytosol] + Fe2+ [periplasm] + H2O [cytosol] → ADP [cytosol] + Fe2+ [cytosol] + H+ [cytosol] + phosphate [cytosol]

157. Fe3+ diffusion extracellular to periplasm (FE3tex)
   Fe3+ [extracellular space] ⇌ Fe3+ [periplasm]

158. iron (III) transport via ABC system, periplasmatic (FE3abcpp), EC 3.6.3.30
   ATP [cytosol] + Fe3+ [periplasm] + H2O [cytosol] → ADP [cytosol] + Fe3+ [cytosol] + H+ [cytosol] + phosphate [cytosol]

159. Ferrichrome diffusion extracellular to periplasm (FECRMtex)
   Ferrichrome [extracellular space] ⇌ Ferrichrome [periplasm]

160. Ferrichrome transport via ABC module, periplasmatic (FECRMabcpp), EC 3.6.3.34
   ATP [cytosol] + Ferrichrome [periplasm] + H2O [cytosol] → ADP [cytosol] + Ferrichrome [cytosol] + H+ [cytosol] + phosphate [cytosol]

161. Formate diffusion extracellular to periplasm (FORtex)
   Formate [extracellular space] ⇌ Formate [periplasm]

162. formate transport in via proton symport, periplasmatic (FORt2rpp)
   Formate [periplasm] + H+ [periplasm] ⇌ Formate [cytosol] + H+ [cytosol]

163. D-Fructose diffusion extracellular to periplasm (FRUtex)
   D-Fructose [extracellular space] ⇌ D-Fructose [periplasm]

164. D-fructose transport via PEP:Pyr PTS, periplasmatic (FRUptspp)
   D-Fructose [periplasm] + Phosphoenolpyruvate [cytosol] → D-Fructose 1-phosphate [cytosol] + Pyruvate [cytosol]

165. L-Fucose 1-phosphate diffusion extracellular to periplasm (FUC1P_Ltex)
   L-Fucose 1-phosphate [extracellular space] ⇌ L-Fucose 1-phosphate [periplasm]

166. Fucose 1-phosphate transport via phosphate antiport, periplasmatic (F1PPtpp)
   L-Fucose 1-phosphate [periplasm] + 2 phosphate [cytosol] ⇌ L-Fucose 1-phosphate [cytosol] + 2 phosphate [periplasm]

167. L-fucose diffusion extracellular to periplasm (FUC_Ltex)
   L-fucose [extracellular space] ⇌ L-fucose [periplasm]

168. L-fucose transport via proton symport (2 per proton), periplasmatic (FUCt2_1pp)
   2 L-fucose [periplasm] + H+ [periplasm] ⇌ 2 L-fucose [cytosol] + H+ [cytosol]

169. Fumarate diffusion extracellular to periplasm (FUMtex)
   Fumarate [extracellular space] ⇌ Fumarate [periplasm]

170. Fumarate transport via proton symport (2 H), periplasmatic (FUMt2_2pp)
   Fumarate [periplasm] + 2 H+ [periplasm] → Fumarate [cytosol] + 2 H+ [cytosol]

171. fumarate reversible transport via symport, periplasmatic (FUMt2rpp)
   Fumarate [periplasm] + H+ [periplasm] ⇌ Fumarate [cytosol] + H+ [cytosol]

172. D-Glucose 6-phosphate diffusion extracellular to periplasm (G6Ptex)
   D-Glucose 6-phosphate [extracellular space] ⇌ D-Glucose 6-phosphate [periplasm]

173. Glucose-6-phosphate transport via phosphate antiport, periplasmatic (G6Pt6_2pp)
   D-Glucose 6-phosphate [periplasm] + 2 phosphate [cytosol] → D-Glucose 6-phosphate [cytosol] + 2 phosphate [periplasm]

174. D-Galactarate diffusion extracellular to periplasm (GALCT_Dtex)
   D-Galactarate [extracellular space] ⇌ D-Galactarate [periplasm]

175. galactarate transport in via proton symport, periplasmatic (GALACtpp)
   D-Galactarate [periplasm] + H+ [periplasm] ⇌ D-Galactarate [cytosol] + H+ [cytosol]

176. galactitol diffusion extracellular to periplasm (GALTtex)
   galactitol [extracellular space] ⇌ galactitol [periplasm]

177. Galactitol transport via PEP:Pyr PTS, periplasmatic (GALTptspp)
   galactitol [periplasm] + Phosphoenolpyruvate [cytosol] → Galactitol 1-phosphate [cytosol] + Pyruvate [cytosol]

178. galacturonate transport in via proton symport, periplasmatic (GALURt2rpp)
   D-Galacturonate [cytosol] + H+ [cytosol] ⇌ D-Galacturonate [periplasm] + H+ [periplasm]

179. D-Galacturonate diffusion extracellular to periplasm (GALURtex)
   D-Galacturonate [extracellular space] ⇌ D-Galacturonate [periplasm]

180. D-Galactose diffusion extracellular to periplasm (GALtex)
   D-Galactose [extracellular space] ⇌ D-Galactose [periplasm]

181. D-galactose transport via ABC system, periplasmatic (GALabcpp), EC 3.6.3.17
   ATP [cytosol] + D-Galactose [periplasm] + H2O [cytosol] → ADP [cytosol] + D-Galactose [cytosol] + H+ [cytosol] + phosphate [cytosol]

182. D-Galactose Transport via Proton Symport, periplasmatic (GALt2_2pp)
   D-Galactose [periplasm] + 2 H+ [periplasm] ⇌ D-Galactose [cytosol] + 2 H+ [cytosol]

183. D-Glucosamine diffusion extracellular to periplasm (GAMtex)
   D-Glucosamine [extracellular space] ⇌ D-Glucosamine [periplasm]

184. D-glucosamine transport via PEP:Pyr PTS, periplasmatic (GAMptspp)
   D-Glucosamine [periplasm] + Phosphoenolpyruvate [cytosol] → D-Glucosamine 6-phosphate [cytosol] + Pyruvate [cytosol]

185. glucosamine transport (proton symport), periplasmatic (GAMt2rpp)
   D-Glucosamine [periplasm] + H+ [periplasm] ⇌ D-Glucosamine [cytosol] + H+ [cytosol]

186. gamma-butyrobetaine transport, periplasmatic (GBBTNtpp)
   gamma-butyrobetaine [cytosol] → gamma-butyrobetaine [periplasm]

187. glycolaldehyde diffusion extracellular to periplasm (GCALDtex)
   glycolaldehyde [extracellular space] ⇌ glycolaldehyde [periplasm]

188. Glycoaldehydye reversible transport, periplasmatic (GCALDtpp)
   glycolaldehyde [periplasm] ⇌ glycolaldehyde [cytosol]

189. Glycocholate diffusion extracellular to periplasm (GCHOLAtex)
   glycocholate [extracellular space] ⇌ glycocholate [periplasm]

190. D-gluconate diffusion extracellular to periplasm (GLCNtex)
   D-gluconate [extracellular space] ⇌ D-gluconate [periplasm]

191. D-gluconate transport via proton symport, reversible, periplasmatic (GLCNt2rpp)
   D-gluconate [periplasm] + H+ [periplasm] ⇌ D-gluconate [cytosol] + H+ [cytosol]

192. D-glucarate(2-) diffusion extracellular to periplasm (GLCRtex)
   D-glucarate(2-) [extracellular space] ⇌ D-glucarate(2-) [periplasm]

193. glucarate transport in via proton symport, periplasmatic (GLCRt2pp)
   D-glucarate(2-) [periplasm] + H+ [periplasm] ⇌ D-glucarate(2-) [cytosol] + H+ [cytosol]

194. D-glucuronate diffusion extracellular to periplasm (GLCURtex)
   D-glucuronate [extracellular space] ⇌ D-glucuronate [periplasm]

195. glucuronate transport in via proton symport, periplasmatic (GLCURt2rpp)
   D-glucuronate [periplasm] + H+ [periplasm] ⇌ D-glucuronate [cytosol] + H+ [cytosol]

196. D-glucose diffusion extracellular to periplasm (GLC_Dtex)
   D-glucose [extracellular space] ⇌ D-glucose [periplasm]

197. D-glucose transport via ABC system, periplasmatic (GLCabcpp), EC 3.6.3.17
   ATP [cytosol] + D-glucose [periplasm] + H2O [cytosol] → ADP [cytosol] + D-glucose [cytosol] + H+ [cytosol] + phosphate [cytosol]

198. D-glucose transport via PEP:Pyr PTS, periplasmatic (GLCptspp)
   D-glucose [periplasm] + Phosphoenolpyruvate [cytosol] → D-Glucose 6-phosphate [cytosol] + Pyruvate [cytosol]

199. D-glucose transport in via proton symport, periplasmatic (GLCt2pp)
   D-glucose [periplasm] + H+ [periplasm] → D-glucose [cytosol] + H+ [cytosol]

200. L-glutamine diffusion extracellular to periplasm (GLN_Ltex)
   L-glutamine [extracellular space] ⇌ L-glutamine [periplasm]

201. L-glutamine transport via ABC system, periplasmatic (GLNabcpp), EC 3.6.3.21
   ATP [cytosol] + L-glutamine [periplasm] + H2O [cytosol] → ADP [cytosol] + L-glutamine [cytosol] + H+ [cytosol] + phosphate [cytosol]

202. L-glutamate diffusion extracellular to periplasm (GLU_Ltex)
   L-glutamate [extracellular space] ⇌ L-glutamate [periplasm]

203. L-glutamate transport via ABC system, periplasmatic (GLUabcpp), EC 3.6.3.21
   ATP [cytosol] + L-glutamate [periplasm] + H2O [cytosol] → ADP [cytosol] + L-glutamate [cytosol] + H+ [cytosol] + phosphate [cytosol]

204. L-glutamate transport via proton symport, reversible, periplasmatic (GLUt2rpp)
   L-glutamate [periplasm] + H+ [periplasm] ⇌ L-glutamate [cytosol] + H+ [cytosol]

205. Major Facilitator (Mfs) Tcdb:2.A.18.6.3, periplasmatic (r1144pp)
   L-glutamate [periplasm] + Sodium [periplasm] → L-glutamate [cytosol] + Sodium [cytosol]

206. Glycyl-L-asparagine diffusion extracellular to periplasm (GLYASNtex)
   Glycyl-L-asparagine [extracellular space] ⇌ Glycyl-L-asparagine [periplasm]

207. Glycyl-L-asparagine transport via ABC system, periplasmatic (GLYASNabcpp)
   ATP [cytosol] + Glycyl-L-asparagine [periplasm] + H2O [cytosol] → ADP [cytosol] + Glycyl-L-asparagine [cytosol] + H+ [cytosol] + phosphate [cytosol]

208. Glycyl-L-aspartate diffusion extracellular to periplasm (GLYASPtex)
   Glycyl-L-aspartate [extracellular space] ⇌ Glycyl-L-aspartate [periplasm]

209. Glycyl-L-aspartate transport via ABC system, periplasmatic (GLYASPabcpp)
   ATP [cytosol] + Glycyl-L-aspartate [periplasm] + H2O [cytosol] → ADP [cytosol] + Glycyl-L-aspartate [cytosol] + H+ [cytosol] + phosphate [cytosol]

210. glycine betaine diffusion extracellular to periplasm (GLYBtex)
   glycine betaine [extracellular space] ⇌ glycine betaine [periplasm]

211. Glycine betaine transport via ABC system, periplasmatic (GLYBabcpp)
   ATP [cytosol] + glycine betaine [periplasm] + H2O [cytosol] → ADP [cytosol] + glycine betaine [cytosol] + H+ [cytosol] + phosphate [cytosol]

212. Glycerol 3-phosphate diffusion extracellular to periplasm (GLYC3Ptex)
   Glycerol 3-phosphate [extracellular space] ⇌ Glycerol 3-phosphate [periplasm]

213. sn-Glycerol 3-phosphate transport via ABC system, periplasmatic (GLYC3Pabcpp), EC 3.6.3.20
   ATP [cytosol] + Glycerol 3-phosphate [periplasm] + H2O [cytosol] → ADP [cytosol] + Glycerol 3-phosphate [cytosol] + H+ [cytosol] + phosphate [cytosol]

214. glycerol-3-phosphate transport in via proton symport irreversible, periplasmatic (GLYC3Ptipp)
   Glycerol 3-phosphate [periplasm] + H+ [periplasm] → Glycerol 3-phosphate [cytosol] + H+ [cytosol]